A KEGG organism pathway
Organism: Klebsiella pneumoniae CG43 (Prokaryotes > Bacteria > Enterobacteria > Klebsiella)
Derived from the reference map by orthology, which does not show that the pathway is active here.

Reactions
* Lactoyl-CoA => (S)-Lactate. Lactoyl-CoA + Acetate <=> (S)-Lactate + Acetyl-CoA (R05508, EC 2.8.3.1). Catalysed by propionate CoA-transferase: D364_08685.
* Phenylacetaldehyde => Phenylacetic acid. Phenylacetaldehyde + NAD+ + H2O <=> Phenylacetic acid + NADH + H+ (R02536, EC 1.2.1.39). Catalysed by phenylacetaldehyde dehydrogenase: D364_02790, D364_07170.

Name of this pathway: Styrene degradation - Klebsiella pneumoniae CG43
KEGG pathway kpi00643
Class: Metabolism > Xenobiotics biodegradation and metabolism
